Path2Models BMID000000141522: Benzoate degradation
Organism: Escherichia coli O55:H7 (strain CB9615 / EPEC)
16 reactions and 22 genes.
The model assigns no subsystems; reactions are grouped by the KEGG pathway of their KEGG reaction, so a group may be only a fragment of its pathway. Arrows are two-way because the pipeline did not curate directions.

- H2O + crotonoyl-CoA(4-) <-> (S)-3-hydroxybutanoyl-CoA(4-) in the intracellular. (S)-3-Hydroxybutanoyl-CoA hydro-lyase (EC 4.2.1.-, 4.2.1.116, 4.2.1.17, 4.2.1.55), encoded by G2583_2877 or G2583_4644 or MetaCyc_GI1N_4645_MONOMER.
- H(+) + acetoacetyl-CoA(4-) + NADPH <-> (S)-3-hydroxybutanoyl-CoA(4-) + NADP(+) in the intracellular. (S)-3-Hydroxybutanoyl-CoA:NADP+ oxidoreductase (EC 1.1.1.157, 1.1.1.35), encoded by G2583_2877 or G2583_4644.
- CoA + acetoacetyl-CoA(4-) <-> 2 acetyl-CoA(4-) in the intracellular. Acetyl-CoA:acetyl-CoA C-acetyltransferase (EC 2.3.1.16, 2.3.1.9), encoded by G2583_3501.
- CoA + 3-oxoadipyl-CoA(5-) <-> acetyl-CoA(4-) + succinyl-CoA(5-) in the intracellular. Succinyl-CoA:acetyl-CoA C-acyltransferase (EC 2.3.1.-, 2.3.1.16, 2.3.1.174), encoded by G2583_2878 or G2583_4643.
- H(+) + NADH(2-) + acetyl-CoA(4-) <-> CoA + acetaldehyde + NAD(+) in the intracellular. acetaldehyde:NAD+ oxidoreductase (CoA-acetylating) (EC 1.2.1.10), encoded by G2583_0464 or G2583_1513 or G2583_2977 or MetaCyc_GI1N_464_MONOMER or MetaCyc_GI1N_1776_MONOMER or MetaCyc_GI1N_4325_MONOMER.
- pyruvate + acetaldehyde <-> 4-hydroxy-2-oxopentanoate in the intracellular. 4-hydroxy-2-oxopentanoate pyruvate-lyase (acetaldehyde-forming) (EC 4.1.3.39), encoded by G2583_0465 or MetaCyc_GI1N_465_MONOMER.
- H2O + 2-Hydroxy-2,4-pentadienoate <-> 4-hydroxy-2-oxopentanoate in the intracellular. R02601 (EC 4.2.1.-, 4.2.1.80), encoded by G2583_0463 or MetaCyc_GI1N_463_MONOMER.
- H(+) + NADH(2-) + benzene + dioxygen <-> cis-1,2-dihydrobenzene-1,2-diol + NAD(+) in the intracellular. benzene,NADH:oxygene 1,2-oxidoreductase (EC 1.14.12.3), encoded by G2583_3070 or G2583_3072.
- 2-Hydroxymuconate semialdehyde + H2O + NAD(+) <-> H(+) + NADH(2-) + (3E)-2-oxohex-3-enedioate in the intracellular. 2-Hydroxymuconate semialdehyde:NAD+ 6-oxidoreductase (EC 1.2.1.-, 1.2.1.32, 1.2.1.85), encoded by MetaCyc_GI1N_416_MONOMER.
- (3E)-2-oxohex-3-enedioate <-> (3E)-2-oxohex-3-enedioate in the intracellular. R03966 (EC 5.3.2.-, 5.3.2.6), encoded by G2583_1823.
- H(+) + (3E)-2-oxohex-3-enedioate <-> CO(2) + 2-Hydroxy-2,4-pentadienoate in the intracellular. 4-Oxalocrotonate carboxy-lyase (EC 4.1.1.77), no gene assigned.
- H(+) + 2-(carboxylatomethyl)-5-oxo-2,5-dihydro-2-furoate(2-) <-> CO(2) + 5-oxo-4,5-dihydro-2-furylacetate in the intracellular. 4-Carboxymuconolactone carboxy-lyase (EC 4.1.1.44), encoded by MetaCyc_GI1N_2198_MONOMER or MetaCyc_GI1N_3323_MONOMER.
- H2O + 5-oxo-4,5-dihydro-2-furylacetate <-> H(+) + 3-oxoadipate in the intracellular. 4-carboxymethylbut-3-en-4-olide enol-lactonohydrolase (EC 3.1.1.24), no gene assigned.
- diphosphate(3-) + AMP + benzoyl-CoA <-> CoA + benzoate + ATP in the intracellular. benzoate:CoA ligase (AMP-forming) (EC 6.2.1.25), no gene assigned.
- H(+) + 3-carboxy-cis,cis-muconate(3-) <-> 2-(carboxylatomethyl)-5-oxo-2,5-dihydro-2-furoate(2-) in the intracellular. 2-Carboxy-2,5-dihydro-5-oxofuran-2-acetate lyase (decyclizing) (EC 5.5.1.2), no gene assigned.
- 2 H(+) + 3-carboxy-cis,cis-muconate(3-) <-> 3,4-dihydroxybenzoate + dioxygen in the intracellular. Protocatechuate:oxygen 3,4-oxidoreductase (decyclizing) (EC 1.13.11.3), no gene assigned.